# Cardiolipin Biosynthesis CL(a-13:0/i-13:0/i-24:0/a-15:0)[rac] (SMP0472669)

Organism: Mus musculus
Category: Metabolite Pathway / Metabolic

## Description
Cardiolipin (CL) is an important component of the inner mitochondrial membrane where it constitutes about 20% of the total lipid composition. It is essential for the optimal function of numerous enzymes that are involved in mitochondrial energy metabolism (Wikipedia). Cardiolipin biosynthesis occurs mainly in the mitochondria, but there also exists an alternative synthesis route for CDP-diacylglycerol that takes place in the endoplasmic reticulum. This second route may supplement this pathway. All membrane-localized enzymes are coloured dark green in the image. First, dihydroxyacetone phosphate (or glycerone phosphate) from glycolysis is used by the cytosolic enzyme glycerol-3-phosphate dehydrogenase [NAD(+)] to synthesize sn-glycerol 3-phosphate. Second, the mitochondrial outer membrane enzyme glycerol-3-phosphate acyltransferase esterifies an acyl-group to the sn-1 position of sn-glycerol 3-phosphate to form 1-acyl-sn-glycerol 3-phosphate (lysophosphatidic acid or LPA). Third, the enzyme 1-acyl-sn-glycerol-3-phosphate acyltransferase converts LPA into phosphatidic acid (PA or 1,2-diacyl-sn-glycerol 3-phosphate) by esterifying an acyl-group to the sn-2 position of the glycerol backbone. PA is then transferred to the inner mitochondrial membrane to continue cardiolipin synthesis. Fourth, magnesium-dependent phosphatidate cytidylyltransferase catalyzes the conversion of PA into CDP-diacylglycerol. Fifth, CDP-diacylglycerol--glycerol-3-phosphate 3-phosphatidyltransferase synthesizes phosphatidylglycerophosphate (PGP). Sixth, phosphatidylglycerophosphatase and protein-tyrosine phosphatase dephosphorylates PGP to form phosphatidylglycerol (PG). Last, cardiolipin synthase catalyzes the synthesis of cardiolipin by transferring a phosphatidyl group from a second CDP-diacylglycerol to PG. It requires a divalent metal cation cofactor.

## References
PMID 3027100, PMID 3755721, PMID 3015943, PMID 1721057, PMID 16682971, PMID 16141072